One subsystem of 888060.3 (emmamglass/ProbioticsAndWomensHealth), a genome-scale metabolic model of Centipeda periodontii DSM 2778: 16 reactions and 19 genes.
The model file names no subsystems; reactions are grouped by the subsystem or pathway that their identifiers have in BiGG, VMH, KEGG or MetaCyc, so a group may be only a fragment of its pathway.
Identifiers like selt:BCS37_03635 are KEGG genes, often of other species, which seem to stand in for this genome's matching genes.

1. R06088, EC 3.2.1.20, 3.2.1.26, 3.2.1.48
   Sucrose + H2O ⇌ ALPHA-D-GLUCOSE + FRUCTOSE  (cytosol)
   Genes: selt:BCS37_03635 or selt:BCS37_09435 or dor:Desor_2280 or sri:SELR_pSRC101820

2. Alpha,Alpha-Trehalose-6-Phosphate Phosphoglucohydrolase, EC 3.2.1.122
   Trehalose 6-phosphate + H2O ⇌ ALPHA-D-GLUCOSE + 6-O-phosphonato-alpha-D-glucopyranose  (cytosol)
   Genes: cso:CLS_03020

3. maltose glucohydrolase, EC 3.2.1.20
   Maltose + H2O ⇌ 2 ALPHA-D-GLUCOSE  (cytosol)
   Genes: selt:BCS37_09435 or dor:Desor_2280

4. Hexokinase, EC 2.7.1.1, 2.7.1.4
   FRUCTOSE + ATP ⇌ 6-O-phosphonato-beta-D-fructofuranose + ADP + H+  (cytosol)
   Genes: selt:BCS37_02465 or selt:BCS37_09445

5. beta-D-Glucose 1-phosphate 1,6-phosphomutase, EC 5.4.2.6
   beta-D-Glucose 1-phosphate ⇌ beta-D-Glucose 6-phosphate  (cytosol)
   Genes: aun:AWM73_07900

6. Adenosine Diphosphate Glucose Pyrophosphorylase, EC 2.7.7.27
   ATP + Glucose-1-phosphate → ADPglucose + PPi  (cytosol)
   Genes: selt:BCS37_02600 or selt:BCS37_02605

7. Udp-Glucuronate Decarboxylase, EC 4.1.1.35
   H+ + UDPglucuronate → UDP-xylose + CO2  (cytosol)
   Genes: selo:AXE86_08925 or dov:DSCO28_33530

8. Ctp:Alpha-D-Glucose-1-Phosphate Cytidylyltransferase, EC 2.7.7.33
   CTP + Glucose-1-phosphate ⇌ CDP-glucose + PPi  (cytosol)
   Genes: ssg:Selsp_0532

9. rxn11965, EC 2.7.1.69
   TRHL + Protein N-pros-phosphohistidine ⇌ Trehalose 6-phosphate + Protein histidine  (cytosol)
   Genes: arf:AR1Y2_0653

10. Protein-N(pai)-phosphohistidine:sugar N(pai)-phosphotransferase, EC 2.7.1.69
   Maltose + Protein N-pros-phosphohistidine ⇌ maltose-6-phosphate + Protein histidine  (cytosol)
   Genes: selt:BCS37_09430

11. R06212, EC 2.7.1.69
   Sucrose + Protein N-pros-phosphohistidine ⇌ 6-Phosphosucrose + Protein histidine  (cytosol)
   Genes: selt:BCS37_03630

12. Beta-Fructofuranosidase, EC 3.2.1.26
   6-Phosphosucrose + H2O ⇌ D-glucose-6-phosphate + D-Fructose  (cytosol)
   Genes: selt:BCS37_03635 or sri:SELR_pSRC101820

13. UDP glucuronic epimerase, EC 5.1.3.6
   UDPglucuronate ⇌ UDPgalacturonate  (cytosol)
   Genes: deo:CAY53_10930

14. 1,4-alpha-D-Glucan:orthophosphate alpha-D-glucosyltransferase, EC 2.4.1.1
   Amylose + Glucose-1-phosphate ⇌ Starch + Phosphate  (cytosol)
   Genes: selt:BCS37_02610

15. D-Glucoside glucohydrolase, EC 3.2.1.21
   D-Glucoside + H2O ⇌ ROH + D-Glucose  (cytosol)
   Genes: lxy:O159_27230

16. Cellobiose Glucohydrolase, EC 3.2.1.21
   CELB + H2O ⇌ 2 beta-D-Glucose  (cytosol)
   Genes: lxy:O159_27230

Genes: selt:BCS37_02465, selt:BCS37_09445, selt:BCS37_03635, sri:SELR_pSRC101820, selt:BCS37_09435, dor:Desor_2280, aun:AWM73_07900, cso:CLS_03020, selt:BCS37_02600, selt:BCS37_02605, selo:AXE86_08925, dov:DSCO28_33530, ssg:Selsp_0532, arf:AR1Y2_0653, deo:CAY53_10930, selt:BCS37_02610, selt:BCS37_09430, selt:BCS37_03630, lxy:O159_27230

Subsystem: Starch and sucrose metabolism